ecModel_batch (SysBioChalmers/EnzymeConstrained_humanModels), a genome-scale metabolic model of Homo sapiens: subsystems with one or two reactions

1. R Group Artificial Flux
   palmitoyl-CoA → R Group 1 Coenzyme A  (cytosol)
Subsystem: R group synthesis

1. HMR 3056
   10 CoA + 10 H2O + 10 NAD+ + 10 O2 + tricosanoyl-CoA → 10 acetyl-CoA + 10 H+ + 10 H2O2 + 10 NADH + propanoyl-CoA  (peroxisome)
Subsystem: Beta oxidation of odd-chain fatty acids (peroxisomal)

1. Protoporphyrinogen Oxidase, Mitochondrial (No1)
   3 O2 [mitochondria] + 2 protoporphyrinogen IX [mitochondria] + 0.011111 prot_P50336 [extracellular] → 6 H2O [mitochondria] + 2 protoporphyrin [mitochondria]
   Genes: PPOX
2. Ferrochelatase, Mitochondrial (No1)
   Fe2+ [mitochondria] + protoporphyrin [mitochondria] + 0.0027778 prot_P22830 [extracellular] → 2 H+ [mitochondria] + heme [mitochondria]
   Genes: FECH
Subsystem: Heme synthesis

1. Lipase (No1)
   1-acylglycerol-3P-LD-TG1 pool [cytosol] + H2O [cytosol] + 0.00024582 prot_Q99685 [extracellular] → glycerol [cytosol] + H+ [cytosol] + R Total 2 Position [cytosol]
   Genes: MGLL
Subsystem: Triacylglycerol synthesis

1. Phenylalanine Transaminase, Mitochondrial (No1)
   AKG [mitochondria] + phenylalanine [mitochondria] + 6.3131e-07 prot_P00505 [extracellular] → glutamate [mitochondria] + phenylpyruvate [mitochondria]
   Genes: GOT2
2. Phenylalanine Transaminase, Mitochondrial (reversible) (No1)
   glutamate [mitochondria] + phenylpyruvate [mitochondria] + 2.5253e-06 prot_P00505 [extracellular] → AKG [mitochondria] + phenylalanine [mitochondria]
   Genes: GOT2
Subsystem: Phenylalanine metabolism

1. Phosphopantothenate-Cysteine Ligase (No1)
   ATP [cytosol] + cysteine [cytosol] + D-4-phosphopantothenate [cytosol] + 0.00049603 prot_Q9HAB8 [extracellular] → (R)-4-phosphopantothenoyl-cysteine [cytosol] + AMP [cytosol] + H+ [cytosol] + PPi [cytosol]
   Genes: PPCS
Subsystem: CoA synthesis